. (ModelSEED/MicrobiomeNotebooks): Glycerolipid metabolism
Organism: Subdoligranulum variabile DSM 15176
3 reactions and 5 genes.
The model file names no subsystems; reactions are grouped by the subsystem or pathway that their identifiers have in BiGG, VMH, KEGG or MetaCyc, so a group may be only a fragment of its pathway.

reaction | equation | compartment | EC | gene rule | PMID
ATP:glycerol 3-phosphotransferase | ATP + Glycerol → ADP + H+ + Glycerol-3-phosphate | cytosol | 2.7.1.30 | LNLACP_04875 or LNLACP_09440 | -
Glycerol:NAD+ oxidoreductase | NAD + Glycerol ⇌ NADH + H+ + D-Glyceraldehyde | cytosol | 1.1.1.-, 1.1.1.1, 1.1.1.21 | LNLACP_04765 or LNLACP_04920 | -
D-Glyceraldehyde:NAD+ oxidoreductase | H2O + NAD + D-Glyceraldehyde → NADH + 2 H+ + Glycerate | cytosol | 1.2.1.3 | LNLACP_04925 | -

Genes: LNLACP_04875, LNLACP_09440, LNLACP_04765, LNLACP_04920, LNLACP_04925